A KEGG organism pathway
Organism: Alcanivorax sp. NBRC 101098 (Prokaryotes > Bacteria > other Gammaproteobacteria > Alcanivorax)
Derived from the reference map by orthology, which does not show that the pathway is active here.

Reactions
O-1-Alk-1-enyl-2-acyl-sn-glycero-3-phosphoethanolamine => 1-(1-Alkenyl)-sn-glycero-3-phosphoethanolamine. O-1-Alk-1-enyl-2-acyl-sn-glycero-3-phosphoethanolamine + H2O <=> 1-(1-Alkenyl)-sn-glycero-3-phosphoethanolamine + Carboxylate (R07379, EC 3.1.1.4). Catalysed by phospholipase A1/A2: AS19_21520; TAG lipase / steryl ester hydrolase / phospholipase A2 / LPA acyltransferase: AS19_16350.
1-Radyl-2-acyl-sn-glycero-3-phosphocholine => 1-Organyl-2-lyso-sn-glycero-3-phosphocholine. 1-Radyl-2-acyl-sn-glycero-3-phosphocholine + H2O <=> 1-Organyl-2-lyso-sn-glycero-3-phosphocholine + Carboxylate (R07387, EC 3.1.1.4). Catalysed by phospholipase A1/A2: AS19_21520; TAG lipase / steryl ester hydrolase / phospholipase A2 / LPA acyltransferase: AS19_16350.
Acylglycerone phosphate => O-Alkylglycerone phosphate. Acylglycerone phosphate + Long-chain alcohol <=> O-Alkylglycerone phosphate + Long-chain acid anion (R04311, EC 2.5.1.26). Catalysed by alkyldihydroxyacetonephosphate synthase: AS19_14560.

Name of this pathway: Ether lipid metabolism - Alcanivorax sp. NBRC 101098
KEGG pathway aln00565
Class: Metabolism > Lipid metabolism
